1114 (emmaatlls/git_repository_emma): Oxidative Phosphorylation
Organism: an organism or community that the file does not name
18 reactions and 23 genes.
The model file names no subsystems; reactions are grouped by the subsystem or pathway that their identifiers have in BiGG, VMH, KEGG or MetaCyc, so a group may be only a fragment of its pathway.

- 2 Ferrocytochrome c C42H53FeN8O6S2 + 0.5 O2 => 2 Ferricytochrome c C42H52FeN8O6S2 + H2O in the cytosol. CYO1b, encoded by OCMEHE_02609 and OCMEHE_02610 and OCMEHE_02619 and OCMEHE_02750. MetaNetX MNXR96966.
- 2 H+ [cytosol] + 0.5 O2 [cytosol] + Ubiquinol-8 [cytosol] => H2O [cytosol] + 2 H+ [extracellular space] + Ubiquinone-8 [cytosol]. Cytochrome oxidase bd (ubiquinol-8: 2 protons), encoded by (OCMEHE_00477 and OCMEHE_01107) or (OCMEHE_01106 and OCMEHE_01107). MetaNetX MNXR97031.
- Glycerol 3-phosphate + Ubiquinone-8 => Dihydroxyacetone phosphate + Ubiquinol-8 in the cytosol. Glycerol-3-phosphate dehydrogenase (ubiquinone-8), encoded by OCMEHE_00414. Rhea 28751, 28752; MetaNetX MNXR99880.
- L-Lactate + Ubiquinone-8 => Pyruvate + Ubiquinol-8 in the cytosol. L-Lactate dehydrogenase (ubiquinone) (EC 1.1.2.3), encoded by OCMEHE_01122. MetaNetX MNXR101273.
- H+ + Nicotinamide adenine dinucleotide - reduced + Ubiquinone-8 => Nicotinamide adenine dinucleotide + Ubiquinol-8 in the cytosol. NADH dehydrogenase (ubiquinone-8 ), encoded by OCMEHE_00294. Rhea 29107, 29108; MetaNetX MNXR101872.
- H+ + Nicotinamide adenine dinucleotide phosphate - reduced + Ubiquinone-8 => Nicotinamide adenine dinucleotide phosphate + Ubiquinol-8 in the cytosol. NADPH Quinone Reductase (Ubiquinone-8), encoded by OCMEHE_00496 or OCMEHE_03101. Rhea 29111, 29112; MetaNetX MNXR101891.
- Nicotinamide adenine dinucleotide + Nicotinamide adenine dinucleotide phosphate - reduced => Nicotinamide adenine dinucleotide - reduced + Nicotinamide adenine dinucleotide phosphate in the cytosol. NAD transhydrogenase (EC 1.6.1.1, 1.6.1.2, 1.6.1.3), encoded by OCMEHE_02409 or OCMEHE_02410 or (OCMEHE_02407 and OCMEHE_02408 and OCMEHE_02410). Rhea 11692, 11693; KEGG R00112; MetaNetX MNXR101898.
- 5 H+ + 3 Nicotinamide adenine dinucleotide - reduced + Nitrite => 2 H2O + 3 Nicotinamide adenine dinucleotide + Ammonium in the cytosol. Nitrite Reductase (NADH) (EC 1.7.1.15, 1.7.1.4), encoded by OCMEHE_02003 or (OCMEHE_02009 and OCMEHE_02010). Rhea 24628, 24629; KEGG R00787; MetaNetX MNXR102062.
- ATP + Phosphate => ADP + Diphosphate in the cytosol. Polyphosphate kinase, encoded by OCMEHE_00684.
- ATP + Diphosphate => ADP + Inorganic triphosphate in the cytosol. Polyphosphate kinase, encoded by OCMEHE_00684 or OCMEHE_01544.
- 2 O2 + Ubiquinol-8 => 2 H+ + 2 Superoxide anion + Ubiquinone-8 in the cytosol. Quinol monooxygenase (Ubiquinol-8), no gene assigned. Rhea 29175, 29176; MetaNetX MNXR103392.
- 2 H+ [periplasm] + Nicotinamide adenine dinucleotide - reduced [cytosol] + Nicotinamide adenine dinucleotide phosphate [cytosol] => 2 H+ [cytosol] + Nicotinamide adenine dinucleotide [cytosol] + Nicotinamide adenine dinucleotide phosphate - reduced [cytosol]. NAD(P) transhydrogenase (periplasm) (EC 1.6.1.1), encoded by OCMEHE_02409 or OCMEHE_02410. MetaNetX MNXR104805.
- H+ + Nicotinamide adenine dinucleotide phosphate - reduced + Oxidized thioredoxin => Nicotinamide adenine dinucleotide phosphate + Reduced thioredoxin in the cytosol. Thioredoxin reductase (NADPH) (EC 1.6.4.5, 1.8.1.9), encoded by OCMEHE_01009 or OCMEHE_01010. KEGG R02016; MetaNetX MNXR104766.
- 2 H+ [cytosol] + Menaquinol 8 [cytosol] + 0.5 O2 [cytosol] => H2O [cytosol] + 2 H+ [periplasm] + Menaquinone 8 [cytosol]. Cytochrome oxidase bd (menaquinol-8: 2 protons) (periplasm), encoded by OCMEHE_01106. MetaNetX MNXR97032.
- L-Lactate + Menaquinone 8 => Menaquinol 8 + Pyruvate in the cytosol. L-Lactate dehydrogenase (menaquinone) (EC 1.1.2.3), encoded by OCMEHE_01122. MetaNetX MNXR101275.
- H+ + Menaquinone 8 + Nicotinamide adenine dinucleotide - reduced => Menaquinol 8 + Nicotinamide adenine dinucleotide in the cytosol. NADH dehydrogenase (menaquinone-8 & 0 protons), encoded by OCMEHE_00294. Rhea 29243, 29244; MetaNetX MNXR101863.
- 2-Demethylmenaquinone 8 + H+ + Nicotinamide adenine dinucleotide - reduced => 2-Demethylmenaquinol 8 + Nicotinamide adenine dinucleotide in the cytosol. NADH dehydrogenase (demethylmenaquinone-8 & 0 protons), encoded by OCMEHE_00294. Rhea 30507, 30508; MetaNetX MNXR101876.
- 2-Demethylmenaquinol 8 [cytosol] + Tetrathionate [periplasm] => 2-Demethylmenaquinone 8 [cytosol] + 2 H+ [periplasm] + 2 Thiosulfate [periplasm]. Tetrathionate Dehydrogenase Demethylmenaquinol 8 periplasm, no gene assigned. MetaNetX MNXR104780.